Exchange and demand reactions in an organism or community that the file does not name
Subsystem of model_updatedBiggDatabase (BioSystemsUM/bit-analysis), a genome-scale metabolic model of an organism or community that the file does not name. It holds 140 reactions.

Boundary reactions, lysosome, leaves the system: hmz l Hemozoin.
Boundary reactions, extracellular space, closed by default: arg L e L-Arginine; hxan e Hypoxanthine; met L e L-Methionine; cys L e L-Cysteine; man e D-Mannose; ala L e L-Alanine; ptrc e Putrescine; uri e Uridine; gly e Glycine; spmd e Spermidine; ade e Adenine; nac e Nicotinate; 4pyrdx e 4-Pyridoxate; adn e Adenosine; ins e Inosine; gal e D-Galactose; glyc e Glycerol; thm e Thiamin; ncam e Nicotinamide; orot_e_Orotate C5H3N2O4.
Boundary reactions, extracellular space, both ways: mg2 e Magnesium; pi e Phosphate; cobalt2 e Co2+; mn2 e Manganese; 5fthf e 5-Formyltetrahydrofolate; cro4 e Chromate; phe L e L-Phenylalanine; dhpt e Dihydropteroate; mobd e Molybdate; tungs e Tungstate; 4ahmmp e 4-Amino-5-hydroxymethyl-2-methylpyrimidine; zn2 e Zinc; nh4 e Ammonium; meoh e Methanol; cu2 e Copper; n2 e Nitrogen; Hb e Hemoglobin; ca2 e Calcium; glc D e D-Glucose; so4 e Sulfate; na1 e Sodium; k e Potassium; cl e Chloride; glcn__D_e_D Gluconate C6H11O7; 4abz e 4-Aminobenzoate; lipoate e Lipoate; mthgxl e Methylglyoxal.
Boundary reactions, cytosol, leaves the system: oxptn c 5-Oxopentanoate; 5drib c 5'-deoxyribose; hcys L c L-Homocysteine; gcald c Glycolaldehyde; amob c S-Adenosyl-4-methylthio-2-oxobutanoate.
Boundary reactions, extracellular space, leaves the system: pta e Pentanoate; mso3 e Methanesulfonate; lac L e L-Lactate; csn e Cytosine; h2 e Hydrogen; ppi e Diphosphate; leu L e L-Leucine; fol e Folate; 4abut e 4-Aminobutanoate; pyr e Pyruvate; ura e Uracil; tol e Toluene; sulfac e Sulfoacetate; ethso3 e Ethanesulfonate; asp L e L-Aspartate; bz e Benzoate; btd_RR_e_ R R 2 3 Butanediol C4H10O2; ppoh e 1-Propanol; butso3 e Butanesulfonate; acald e Acetaldehyde; cu e Cu+; gsn e Guanosine; diact_e_Diacetyl C4H6O2; tc4 e Technetium(IV); cit e Citrate; tyr L e L-Tyrosine; galt e Galactitol; pacald e Phenylacetaldehyde; mnl e D-Mannitol; so3 e Sulfite; pro L e L-Proline; aso4 e Arsenate; mal L e L-Malate; no3 e Nitrate; succ e Succinate; tc7 e Technetium(VII); akg e 2-Oxoglutarate; asn L e L-Asparagine; mn4 e Mn4+; gln L e L-Glutamine; dha e Dihydroxyacetone; 2obut e 2-Oxobutanoate; sbt D e D-Sorbitol; 4crsol e P-Cresol; 4hbald e 4-Hydroxybenzaldehyde; fru e D-Fructose; val L e L-Valine; acmana e N-Acetyl-D-mannosamine; ile L e L-Isoleucine; glu L e L-Glutamate; his L e L-Histidine; ibt e Isobutyrate; gua e Guanine; acgam e N-Acetyl-D-glucosamine; 4hbz e 4-Hydroxybenzoate; galur e D-Galacturonate; ser D e D-Serine; no2 e Nitrite; cd2 e Cadmium; xan e Xanthine; ac e Acetate; lac D e D-Lactate; oxa e Oxalate; phenol e Phenol; cellb e Cellobiose; orn e Ornithine; thr L e L-Threonine; bzal e Benzaldehyde; lys L e L-Lysine; hco3 e Bicarbonate; tre e Trehalose; rib D e D-Ribose; ala D e D-Alanine; ser L e L-Serine; etoh e Ethanol; met D e D-Methionine; pnto R e (R)-Pantothenate; tsul e Thiosulfate; trp L e L-Tryptophan; for e Formate; Lcyst e L-Cysteate; ni2 e Nickel; gcald e Glycolaldehyde; btoh e Butanol; glcur e D-Glucuronate.
Boundary reactions, chloroplast, both ways: accoa h Acetyl-CoA.
Boundary reactions, cytosol, both ways: citr L c L-Citrulline.